1574624.5 (emmamglass/ProbioticsAndWomensHealth): Thiamine metabolism
Organism: Cutibacterium namnetense
10 reactions and 14 genes.
The model file names no subsystems; reactions are grouped by the subsystem or pathway that their identifiers have in BiGG, VMH, KEGG or MetaCyc, so a group may be only a fragment of its pathway.
The model names genes by KEGG entries, such as pacn:TIA1EST1_00560. These are probably homologs, not this organism's own genes.

reaction | equation | compartment | EC | gene rule | PMID
rxn28046_c: Hydroxymethylpyrimidine Kinase (Phosphorylating) | Toxopyrimidine + ATP <-> ADP + H+ + 4-Amino-5-phosphomethyl-2-methylpyrimidine | cytosol | 2.7.1.49 | pacn:TIA1EST1_00560 | -
rxn28109_c: Hydroxymethylpyrimidine Phosphokinase | 4-Amino-5-phosphomethyl-2-methylpyrimidine + ATP <-> 4-Amino-2-methyl-5-diphosphomethylpyrimidine + ADP | cytosol | 2.7.4.7 | pacn:TIA1EST1_00560 | -
rxn29006_c: Tmp-Ppase | H+ + 4-Methyl-5--2-phosphoethyl-thiazole + 4-Amino-2-methyl-5-diphosphomethylpyrimidine <-> PPi + Thiamine phosphate | cytosol | 2.5.1.3 | pad:TIIST44_10220 or pac:PPA0112 or mett:CIT01_02140 | -
rxn33098_c: Rxnqt-4191.D | Thiamine phosphate + H2O -> Thiamin + Phosphate + H+ | cytosol | 3.1.3.-, 3.1.3.100, 3.1.3.2 | psuu:Psuf_007680 or llm:llmg_1854 or pac:PPA1269 or eav:EH197_17395 | -
rxn31790_c: Thiamin Diphosphate Phosphohydrolase | TPP + H2O <-> Phosphate + H+ + Thiamine phosphate | cytosol | 3.6.1.15 | psuu:Psuf_007680 or pac:PPA1269 or eav:EH197_17395 | -
rxn38718_c: ATP:thiamin-phosphate phosphotransferase | ATP + Thiamine phosphate -> ADP + TPP | cytosol | 2.7.4.16 | pac:PPA1357 | -
rxn31983_c: Hydroxyethylthiazole Kinase | 4-Methyl-5--2-hydroxyethyl-thiazole + ATP <-> 4-Methyl-5--2-phosphoethyl-thiazole + ADP + H+ | cytosol | 2.7.1.50 | pra:PALO_10060 or prl:BCB70_00900 | -
rxn27845_c: 1-Deoxy-D-Xylulose-5-Phosphate Synthase | Pyruvate + H+ + Glyceraldehyde3-phosphate -> 1-deoxy-D-xylulose5-phosphate + CO2 | cytosol | 2.2.1.7 | pac:PPA1062 | -
rxn07295_c: glycine oxidase | Glycine -> Iminoglycine + 2 H+ | cytosol | 1.4.3.19 | pac:PPA0520 | -
rxn32104_c: Thiamin Hydrolase | Toxopyrimidine + 4-Methyl-5--2-hydroxyethyl-thiazole -> H2O + Thiamin | cytosol | 3.5.99.2 | pac:PPA1507 | -